MetaCyc:3-(4-hydroxyphenyl)pyruvate biosynthesis in an organism or community that the file does not name
Subsystem of Model Exported from COBRA Toolbox (emilpaulitz/PCM), a genome-scale metabolic model of an organism or community that the file does not name. It holds 10 reactions and 5 genes.

1. L-tyrosine:2-oxoglutarate aminotransferase (R00734_EXP_1), EC 2.6.1.1, 2.6.1.9
   alpha-Ketoglutarate, 2-Oxoglutarate + H+, proton + L-Tyrosine + 0.00417876 prot_P0DI07 -> Glutamate + 3-(4-Hydroxyphenyl)pyruvate  (chloroplast)
   Genes: At1g71920

2. L-tyrosine:2-oxoglutarate aminotransferase (reversible) (R00734_REV_EXP_1), EC 2.6.1.1, 2.6.1.9
   Glutamate + 3-(4-Hydroxyphenyl)pyruvate + 0.0225682 prot_P0DI07 -> alpha-Ketoglutarate, 2-Oxoglutarate + H+, proton + L-Tyrosine  (chloroplast)
   Genes: At1g71920

3. L-tyrosine:2-oxoglutarate aminotransferase (R00734_EXP_2), EC 2.6.1.1, 2.6.1.9
   alpha-Ketoglutarate, 2-Oxoglutarate + H+, proton + L-Tyrosine + 0.00456989 prot_Q9SIE1 -> Glutamate + 3-(4-Hydroxyphenyl)pyruvate  (chloroplast)
   Genes: At2g22250

4. L-tyrosine:2-oxoglutarate aminotransferase (reversible) (R00734_REV_EXP_2), EC 2.6.1.1, 2.6.1.9
   Glutamate + 3-(4-Hydroxyphenyl)pyruvate + 0.0246806 prot_Q9SIE1 -> alpha-Ketoglutarate, 2-Oxoglutarate + H+, proton + L-Tyrosine  (chloroplast)
   Genes: At2g22250

5. L-tyrosine:2-oxoglutarate aminotransferase (R00734_EXP_3), EC 2.6.1.1, 2.6.1.9
   alpha-Ketoglutarate, 2-Oxoglutarate + H+, proton + L-Tyrosine + 0.00446514 prot_P46248 -> Glutamate + 3-(4-Hydroxyphenyl)pyruvate  (chloroplast)
   Genes: At4g31990

6. L-tyrosine:2-oxoglutarate aminotransferase (reversible) (R00734_REV_EXP_3), EC 2.6.1.1, 2.6.1.9
   Glutamate + 3-(4-Hydroxyphenyl)pyruvate + 0.0241149 prot_P46248 -> alpha-Ketoglutarate, 2-Oxoglutarate + H+, proton + L-Tyrosine  (chloroplast)
   Genes: At4g31990

7. L-tyrosine:2-oxoglutarate aminotransferase (R00734_EXP_4), EC 2.6.1.1, 2.6.1.9
   alpha-Ketoglutarate, 2-Oxoglutarate + H+, proton + L-Tyrosine + 0.00417876 prot_B9DHD3 -> Glutamate + 3-(4-Hydroxyphenyl)pyruvate  (chloroplast)
   Genes: At5g10330

8. L-tyrosine:2-oxoglutarate aminotransferase (reversible) (R00734_REV_EXP_4), EC 2.6.1.1, 2.6.1.9
   Glutamate + 3-(4-Hydroxyphenyl)pyruvate + 0.0225682 prot_B9DHD3 -> alpha-Ketoglutarate, 2-Oxoglutarate + H+, proton + L-Tyrosine  (chloroplast)
   Genes: At5g10330

9. L-tyrosine:2-oxoglutarate aminotransferase (R00734_EXP_5), EC 2.6.1.1, 2.6.1.9
   alpha-Ketoglutarate, 2-Oxoglutarate + H+, proton + L-Tyrosine + 0.00438656 prot_P46644 -> Glutamate + 3-(4-Hydroxyphenyl)pyruvate  (chloroplast)
   Genes: At5g11520

10. L-tyrosine:2-oxoglutarate aminotransferase (reversible) (R00734_REV_EXP_5), EC 2.6.1.1, 2.6.1.9
   Glutamate + 3-(4-Hydroxyphenyl)pyruvate + 0.0236905 prot_P46644 -> alpha-Ketoglutarate, 2-Oxoglutarate + H+, proton + L-Tyrosine  (chloroplast)
   Genes: At5g11520

Genes: At1g71920, At2g22250, At4g31990, At5g10330, At5g11520